One subsystem of AGORA2 Campylobacter jejuni subsp jejuni 81116, a genome-scale metabolic model of Campylobacter jejuni subsp jejuni 81116, version 2.01: 3 reactions and 9 genes.

- 2-Dehydro-3-deoxy-D-galactonate 6-phosphate <-> Glyceraldehyde 3-phosphate + Pyruvate in the cytosol. 2-dehydro-3-deoxy-6-phosphogalactonate aldolase (EC 4.1.2.21), encoded by WP_002872103.1 or WP_002779270.1 or C8J_RS01715 or WP_002854273.1. MetaNetX MNXR55208.
- D-Glucose 1-phosphate + H+ + UTP <-> Diphosphate + UDPglucose in the cytosol. UTP-Glucose-1-Phosphate Uridylyltransferase (EC 2.7.7.9), encoded by WP_002867078.1 or C8J_RS07385. MetaNetX MNXR69105.
- UDPglucose <-> UDP-D-galactose(2-) in the cytosol. UDPglucose 4-Epimerase (EC 5.1.3.2), encoded by WP_002877060.1 or C8J_RS06920 or C8J_RS05550. KEGG R00291; MetaNetX MNXR105057.

Subsystem: Galactose metabolism